One subsystem of EMBL GEMs Enterococcus massiliensis AM1, a genome-scale metabolic model of Enterococcus massiliensis AM1: 21 reactions and 29 genes.
The model file names no subsystems; reactions are grouped by the subsystem or pathway that their identifiers have in BiGG, VMH, KEGG or MetaCyc, so a group may be only a fragment of its pathway.

reaction | equation | compartment | EC | gene rule | PMID
Enolase | D-Glycerate 2-phosphate <-> H2O + Phosphoenolpyruvate | cytosol | 4.2.1.11 | WP_048604758.1 | -
Pyruvate kinase | ADP + H+ + Phosphoenolpyruvate -> ATP + Pyruvate | cytosol | 2.7.1.40 | WP_048604169.1 | -
L-lactate dehydrogenase | L-Lactate + Nicotinamide adenine dinucleotide <-> H+ + Nicotinamide adenine dinucleotide - reduced + Pyruvate | cytosol | 1.1.1.27 | WP_048603374.1 | -
Pyruvate dehydrogenase | Coenzyme A + Nicotinamide adenine dinucleotide + Pyruvate -> Acetyl-CoA + CO2 + Nicotinamide adenine dinucleotide - reduced | cytosol | 2.3.1.12 | (WP_048605090.1 and WP_048605091.1 and WP_048605092.1) or (WP_048605089.1 and WP_048605090.1 and WP_048605091.1 and WP_048605092.1) | -
Glycine-cleavage complex | Nicotinamide adenine dinucleotide + Dihydrolipolprotein -> H+ + Nicotinamide adenine dinucleotide - reduced + Lipoylprotein | cytosol | 1.8.1.4 | WP_048605092.1 | -
Phosphoglycerate mutase | D-Glycerate 2-phosphate <-> 3-Phospho-D-glycerate | cytosol | 5.4.2.12 | WP_048602940.1 or WP_048603301.1 or WP_048603542.1 or WP_048603967.1 | -
Phosphoglycerate kinase | 3-Phospho-D-glycerate + ATP <-> 3-Phospho-D-glyceroyl phosphate + ADP | cytosol | 2.7.2.3 | WP_048604756.1 | -
Glyceraldehyde-3-phosphate dehydrogenase | Glyceraldehyde 3-phosphate + Nicotinamide adenine dinucleotide + Phosphate <-> 3-Phospho-D-glyceroyl phosphate + H+ + Nicotinamide adenine dinucleotide - reduced | cytosol | 1.2.1.59 | WP_048604755.1 or WP_048605187.1 | -
Fructose 6-phosphate aldolase | D-Fructose 6-phosphate <-> Dihydroxyacetone + Glyceraldehyde 3-phosphate | cytosol | 4.1.2 | - | -
Fructose-bisphosphate aldolase | D-Fructose 1,6-bisphosphate <-> Dihydroxyacetone phosphate + Glyceraldehyde 3-phosphate | cytosol | 4.1.2.13 | WP_048604702.1 | -
Triose-phosphate isomerase | Dihydroxyacetone phosphate <-> Glyceraldehyde 3-phosphate | cytosol | 5.3.1.1 | WP_048604757.1 | -
Fructose-bisphosphatase | D-Fructose 1,6-bisphosphate + H2O -> D-Fructose 6-phosphate + Phosphate | cytosol | 3.1.3.11 | WP_048603886.1 | -
Phosphofructokinase | ATP + D-Fructose 6-phosphate -> ADP + D-Fructose 1,6-bisphosphate + H+ | cytosol | 2.7.1.11 | WP_048604168.1 | -
Glucose-6-phosphate isomerase | D-Glucose 6-phosphate <-> D-Fructose 6-phosphate | cytosol | 5.3.1.9 | WP_048604151.1 | -
Glucose-6-phosphate phosphatase | D-Glucose 6-phosphate + H2O -> D-Glucose + Phosphate | cytosol | 3.1.3.9 | WP_082147245.1 | -
Hexokinase (D-glucose:ATP) | ATP + D-Glucose -> ADP + D-Glucose 6-phosphate + H+ | cytosol | 2.7.1.2 | WP_048603105.1 or WP_048604721.1 | -
1,4-alpha-glucan branching enzyme (glycogen -> bglycogen) | Glycogen -> Branching glycogen | cytosol | 2.4.1.18 | WP_048605048.1 | -
Glycogen debranching enzyme (bglycogen -> glycogen) | Branching glycogen -> Glycogen | cytosol | 2.4.1.18 | - | -
Glycogen phosphorylase | Glycogen + Phosphate -> D-Glucose 1-phosphate | cytosol | - | WP_048605048.1 or WP_048605052.1 | -
Glucose-1-phosphate adenylyltransferase | ATP + D-Glucose 1-phosphate + H+ -> ADPglucose + Diphosphate | cytosol | 2.7.7.27 | WP_048604925.1 or WP_048605049.1 or WP_048605050.1 | -
Glycogen synthase (ADPGlc) | ADPglucose -> ADP + Glycogen + H+ | cytosol | 2.4.1.21 | WP_048604255.1 or WP_048605051.1 | -

Subsystem: Glycolysis / Gluconeogenesis